AGORA2 Escherichia coli P0305260 5: Galactose metabolism
Organism: Escherichia coli P0305260 5
11 reactions and 11 genes.

- D-Galactonate → 2-Dehydro-3-deoxy-D-galactonate + H2O in the cytosol. galactonate dehydratase (EC 4.2.1.6), encoded by ECP03052605_RS19870.
- 2-Dehydro-3-deoxy-D-galactonate + ATP → 2-Dehydro-3-deoxy-D-galactonate 6-phosphate + ADP + H+ in the cytosol. 2-dehydro-3-deoxygalactonokinase (EC 2.7.1.58), encoded by ECP03052605_RS19880.
- 2-Dehydro-3-deoxy-D-galactonate 6-phosphate ⇌ Glyceraldehyde 3-phosphate + Pyruvate in the cytosol. 2-dehydro-3-deoxy-6-phosphogalactonate aldolase (EC 4.1.2.21), encoded by ECP03052605_RS19875.
- D-Tagatose 1,6-biphosphate ⇌ Dihydroxyacetone phosphate + Glyceraldehyde 3-phosphate in the cytosol. Tagatose-bisphosphate aldolase (EC 4.1.2.40), encoded by ECP03052605_RS16810.
- Galactitol 1-phosphate + NAD+ ⇌ H+ + NADH + D-Tagatose 6-phosphate in the cytosol. Galactitol-1-phosphate dehydrogenase (EC 1.1.1.251), encoded by ECP03052605_RS11560.
- H2O + Lactose → D-Galactose + D-glucose in the cytosol. b-galactosidase (EC 3.2.1.23), encoded by ECP03052605_RS02105.
- ATP + D-Galactose → ADP + D-galactopyranose 1-phosphate + H+ in the cytosol. Galactokinase (EC 2.7.1.6), encoded by ECP03052605_RS04110.
- D-galactopyranose 1-phosphate + H+ + UTP ⇌ Diphosphate + UDP-D-galactose(2-) in the cytosol. Galactose-1-Phosphate Uridylyltransferase (EC 2.7.7.10, 2.7.7.64), encoded by ECP03052605_RS04115.
- UDPglucose ⇌ UDP-D-galactose(2-) in the cytosol. UDPglucose 4-Epimerase (EC 5.1.3.2), encoded by ECP03052605_RS04120.
- D-galactopyranose 1-phosphate + UDPglucose ⇌ D-Glucose 1-phosphate + UDP-D-galactose(2-) in the cytosol. UDPglucose-Hexose-1-Phosphate Uridylyltransferase (EC 2.7.7.12), no gene assigned.
- D-Glucose 1-phosphate + H+ + UTP ⇌ Diphosphate + UDPglucose in the cytosol. UTP-Glucose-1-Phosphate Uridylyltransferase (EC 2.7.7.9), encoded by ECP03052605_RS11340 or ECP03052605_RS07015.

Genes: ECP03052605_RS19880, ECP03052605_RS19875, ECP03052605_RS19870, ECP03052605_RS04110, ECP03052605_RS04115, ECP03052605_RS11340, ECP03052605_RS07015, ECP03052605_RS11560, ECP03052605_RS02105, ECP03052605_RS16810, ECP03052605_RS04120